bin_13_unicycler (gzampieri/coco_paper): Lysine biosynthesis
Organism: an organism or community that the file does not name
3 reactions and 1 gene.
The model file names no subsystems; reactions are grouped by the subsystem or pathway that their identifiers have in BiGG, VMH, KEGG or MetaCyc, so a group may be only a fragment of its pathway.

reaction | equation | compartment | EC | gene rule | PMID
THPAT: L-2,3,4,5-tetrahydrodipicolinate N2-acetyltransferase | Acetyl-CoA + H2O + 2,3,4,5-Tetrahydrodipicolinate -> CoA + N-Acetyl-L-2-amino-6-oxopimelate | cytosol | 2.3.1.89 | - | -
ADAPAT: E N-acetyl-L,L-diaminopimelate aminotransferase | L-Glutamate + N-Acetyl-L-2-amino-6-oxopimelate <-> 2-Oxoglutarate + N6-Acetyl-LL-2,6-diaminoheptanedioate | cytosol | 2.6.1.- | bin_13_unicycler__12_10 | -
DAPDA: N-acetyl-L,L-diaminopimelate deacetylase | H2O + N6-Acetyl-LL-2,6-diaminoheptanedioate <-> LL-2,6-Diaminoheptanedioate + Acetate | cytosol | 3.5.1.47 | - | -